Cholesterol metabolism in Salmonella enterica subsp enterica serovar Montevideo str CT 02035321
Subsystem of AGORA2 Salmonella enterica subsp enterica serovar Montevideo str CT 02035321, a genome-scale metabolic model of Salmonella enterica subsp enterica serovar Montevideo str CT 02035321, version 2.01. It holds 4 reactions and 3 genes.

1. Dimethylallyltranstransferase (DMATT), EC 2.5.1.1
   Dimethylallyl diphosphate + Isopentenyl diphosphate -> Geranyl diphosphate + Diphosphate  (cytosol)
   Genes: unknown gene and SEEM5321_RS12995 and SEEM5321_RS20135 and unknown gene
   Rhea 22411; KEGG R01658; MetaNetX MNXR97512

2. Geranyltranstransferase (GRTT), EC 2.5.1.10
   Geranyl diphosphate + Isopentenyl diphosphate -> Farnesyl diphosphate + Diphosphate  (cytosol)
   Genes: SEEM5321_RS12995 and SEEM5321_RS20135 and unknown genes
   Rhea 19364; KEGG R02003; MetaNetX MNXR99634

3. Farnesyltranstransferase (FRTT), EC 2.5.1.29
   Farnesyl diphosphate + Isopentenyl diphosphate -> 2-trans,6-trans,10-trans-geranylgeranyl diphosphate(3-) + Diphosphate  (cytosol)
   Genes: SEEM5321_RS20135
   MetaNetX MNXR55435

4. Farnesyltranstransferase (Trans, Trans, Cis-Geranylgeranyl Diphosphate-Generating) (FT), EC 2.5.1.-
   Farnesyl diphosphate + Isopentenyl diphosphate -> Diphosphate + trans,trans,cis-Geranylgeranyl diphosphate  (cytosol)
   Genes: SEEM5321_RS11975
   MetaNetX MNXR99666

Genes: SEEM5321_RS12995, SEEM5321_RS20135, SEEM5321_RS11975